One subsystem of AGORA2 Streptococcus agalactiae GB00999, a genome-scale metabolic model of Streptococcus agalactiae GB00999, version 2.01: 19 reactions and 29 genes.

reaction | equation | compartment | EC | gene rule | PMID
Hexosaminidase | N,N-diacetylchitobiose + Water <=> 2 N-acetyl-D-glucosamine | cytosol | 3.2.1.52 | SAG0378_RS0104390 | -
N-Acetylglucosamine Kinase | N-acetyl-D-glucosamine + ATP => N-acetyl-D-glucosamine 6-phosphate(2-) + ADP + proton | cytosol | 2.7.1.59 | - | -
Phosphoacetylglucosamine Mutase | N-acetyl-D-glucosamine 6-phosphate(2-) <=> N-Acetyl-D-glucosamine 1-phosphate | cytosol | 5.4.2.3 | WP_000077187.1_B or SAG0378_RS0108495 or SAG0378_RS0102350 or WP_000708017.1 or SAG0378_RS0102355 or WP_000077187.1_A | -
UDP-N-Acetylglucosamine Diphosphorylase | N-Acetyl-D-glucosamine 1-phosphate + proton + UTP => Diphosphate + UDP-N-acetyl-alpha-D-glucosamine(2-) | cytosol | 2.7.7.23 | 1154969.3.1339_5_4.peg | -
UDP-N-acetylglucosamine 2-epimerase | UDP-N-acetyl-alpha-D-glucosamine(2-) <=> UDP-N-acetyl-D-mannosamine | cytosol | 5.1.3.14 | WP_000717639.1 or SAG0378_RS0102465 | -
beta-1,4-N-acetylmannosaminyltransferase | UDP-N-acetyl-D-mannosamine + Undecaprenyl diphospho N-acetyl-glucosamine <=> N-Acetyl-beta-D-mannosaminyl-1,4-N-acetyl-D- glucosaminyldiphosphoundecaprenol + proton + UDP | cytosol | 2.4.1.187 | - | -
UDP-N-acetyl-D-glucosamine 2-epimerase (Hydrolysis) | Water + UDP-N-acetyl-alpha-D-glucosamine(2-) <=> N-acetyl-D-mannosamine + proton + UDP | cytosol | 3.2.1.183, 5.1.3.14, 5.1.3.7 | WP_000717639.1 or SAG0378_RS0102465 | -
N-acetylneuraminate synthase | N-acetyl-D-mannosamine + Water + Phosphoenolpyruvate => N-acetylneuraminate + hydrogenphosphate | cytosol | 2.5.1.56, 4.1.3.19 | (SAG0378_RS0102460 or WP_000262516.1) or WP_000578149.1 | -
N-Acetylneuraminate lyase | N-acetylneuraminate => N-acetyl-D-mannosamine + Pyruvate | cytosol | 4.1.3.3 | (WP_000654092.1 or SAG0378_RS0108545) or (SAG0378_RS0108545 or WP_000654092.1) | -
N-Acetyl-D-Mannosamine Kinase | N-acetyl-D-mannosamine + ATP => N-acetyl-D-mannosamine 6-phosphate(2-) + ADP + proton | cytosol | 2.7.1.60 | SAG0378_RS0108540 | -
N-Acetylneuraminate 9-Phosphate Pyruvate-Lyase (Pyruvate-Phosphorylating) | N-acetyl-D-mannosamine 6-phosphate(2-) + Water + Phosphoenolpyruvate => N-Acetylneuraminate 9-phosphate + hydrogenphosphate | cytosol | 2.5.1.57 | WP_000578149.1 | -
N-acetylmannosamine 6-phosphate epimerase | N-acetyl-D-mannosamine 6-phosphate(2-) <=> N-acetyl-D-glucosamine 6-phosphate(2-) | cytosol | 5.1.3.9 | SAG0378_RS0108575 or WP_001120330.1 | -
N-Acetylglucosamine-6-Phosphate Deacetylase | N-acetyl-D-glucosamine 6-phosphate(2-) + Water => Acetate + D-Glucosamine 6-phosphate | cytosol | 3.5.1.25 | nagA [WP_000170470.1] or SAG0378_RS0108755 | -
Glucosamine-6-Phosphate Deaminase | D-Glucosamine 6-phosphate + Water => D-Fructose 6-phosphate + Ammonium | cytosol | 3.5.99.6 | SAG0378_RS0104855 or WP_001263956.1 | -
Glutamine-Fructose-6-Phosphate Transaminase | D-Fructose 6-phosphate + L-glutamine => D-Glucosamine 6-phosphate + L-glutamate | cytosol | 2.6.1.16 | 1154969.3.1811.peg | -
CMP Sialic Acid Synthase | N-acetylneuraminate + CTP => CMP-N-acetyl-beta-neuraminate(2-) + Diphosphate | cytosol | 2.7.7.43 | SAG0378_RS0102475 | -
UDP-N-Acetylglucosamine 4-Epimerase | UDP-N-acetyl-alpha-D-glucosamine(2-) <=> UDP-N-acetyl-D-galactosamine(2-) | cytosol | 5.1.3.7 | SAG0378_RS0101830 | -
UDP-N-acetylglucosamine 1-carboxyvinyltransferase (EC 2.5.1.7) | Phosphoenolpyruvate + UDP-N-acetyl-alpha-D-glucosamine(2-) <=> hydrogenphosphate + UDP-N-acetyl-3-O-(1-carboxyvinyl)-D-glucosamine | cytosol | 2.5.1.7 | SAG0378_RS0105070 or WP_001226242.1 or murA [WP_000357877.1] or SAG0378_RS0105185 | -
UDPglucosamine 4-epimerase | UDP-glucosamine <=> UDP-galactosamine | cytosol | - | SAG0378_RS0101830 | -

Genes: WP_000077187.1_B, SAG0378_RS0108495, SAG0378_RS0102350, WP_000708017.1, SAG0378_RS0102355, WP_000077187.1_A, WP_000578149.1, SAG0378_RS0102460, WP_000262516.1, WP_000654092.1, SAG0378_RS0108545, nagA, SAG0378_RS0108755, SAG0378_RS0104390, SAG0378_RS0108575, WP_001120330.1, SAG0378_RS0108540, SAG0378_RS0102475, SAG0378_RS0101830, SAG0378_RS0104855, WP_001263956.1, 1154969.3.1811.peg, WP_000717639.1, SAG0378_RS0102465, SAG0378_RS0105070, WP_001226242.1, murA, SAG0378_RS0105185, 1154969.3.1339_5_4.peg

Subsystem: Aminosugar metabolism